Pathway: Metabolic pathways - Flavobacterium psychrophilum JIP02/86 (part 3 of 5)
KEGG pathway fps01100
Organism: Flavobacterium psychrophilum JIP02/86 (Prokaryotes > Bacteria > Bacteroidota > Flavobacterium)
The steps and any description are KEGG's general ones. This genome's genes are matched to them by orthology.

[Lysine biosynthesis, succinyl-DAP pathway, aspartate => lysine (module M00016, partly present)]
(7) N-Succinyl-LL-2,6-diaminoheptanedioate <=> LL-2,6-Diaminoheptanedioate. Reaction R02734. No gene is listed for this step.
(8) LL-2,6-Diaminoheptanedioate <=> meso-2,6-Diaminoheptanedioate (R02735, EC 5.1.1.7). Catalysed by diaminopimelate epimerase: dapF (FP1215).
(9) meso-2,6-Diaminoheptanedioate <=> L-Lysine. Reaction R00451. No gene is listed for this step.

[Cobalamin biosynthesis, cobyrinate a,c-diamide => cobalamin (module M00122, partly present)]
(1) Cob(II)yrinate a,c diamide <=> Adenosyl cobyrinate a,c diamide. 2 ATP + 2 Cob(II)yrinate a,c diamide + [Reduced NADPH---hemoprotein reductase] <=> 2 Triphosphate + 2 Adenosyl cobyrinate a,c diamide + [Oxidized NADPH---hemoprotein reductase] (R12184, EC 2.5.1.17). Catalysed by cob(I)alamin adenosyltransferase: FP0583.
(2) Adenosyl cobyrinate a,c diamide <=> Adenosyl cobyrinate hexaamide. Reaction R05225. No gene is listed for this step.
(3) Adenosyl cobyrinate hexaamide <=> Adenosyl cobinamide. Reaction R07302. No gene is listed for this step.
(4) Adenosyl cobinamide <=> Adenosyl cobinamide phosphate. Adenosyl cobinamide + ATP <=> Adenosyl cobinamide phosphate + ADP (R05221, EC 2.7.1.156). Catalysed by adenosylcobinamide kinase / adenosylcobinamide-phosphate guanylyltransferase: cobU (FP1461). Alternatively: Adenosyl cobinamide + GTP <=> Adenosyl cobinamide phosphate + GDP (R06558, EC 2.7.1.156). Catalysed by adenosylcobinamide kinase / adenosylcobinamide-phosphate guanylyltransferase: cobU.
(5) Adenosyl cobinamide phosphate <=> Adenosine-GDP-cobinamide. Adenosyl cobinamide phosphate + GTP <=> Adenosine-GDP-cobinamide + Diphosphate (R05222, EC 2.7.7.62). Catalysed by adenosylcobinamide kinase / adenosylcobinamide-phosphate guanylyltransferase: cobU.
(6) New starting compound: Dimethylbenzimidazole <=> N1-(5-Phospho-alpha-D-ribosyl)-5,6-dimethylbenzimidazole. Nicotinate D-ribonucleotide + Dimethylbenzimidazole <=> Nicotinate + N1-(5-Phospho-alpha-D-ribosyl)-5,6-dimethylbenzimidazole + H+ (R04148, EC 2.4.2.21). Catalysed by nicotinate-nucleotide--dimethylbenzimidazole phosphoribosyltransferase: bluB_cobT (FP1460).
(7) N1-(5-Phospho-alpha-D-ribosyl)-5,6-dimethylbenzimidazole <=> alpha-Ribazole. N1-(5-Phospho-alpha-D-ribosyl)-5,6-dimethylbenzimidazole + H2O <=> alpha-Ribazole + Orthophosphate (R04594, EC 3.1.3.73). Catalysed by alpha-ribazole phosphatase: gpmA (FP1458).
(8) Adenosine-GDP-cobinamide + alpha-Ribazole <=> Cobamide coenzyme. Cobamide coenzyme + GMP <=> Adenosine-GDP-cobinamide + alpha-Ribazole (R05223, EC 2.7.8.26). Catalysed by adenosylcobinamide-GDP ribazoletransferase: cobS (FP1459).

[NAD biosynthesis, tryptophan => quinolinate => NAD (module M00912, partly present)]
(1) L-Tryptophan <=> L-Formylkynurenine. L-Tryptophan + Oxygen <=> L-Formylkynurenine (R00678, EC 1.13.11.11). Catalysed by tryptophan 2,3-dioxygenase: FP0228.
(2) L-Formylkynurenine <=> L-Kynurenine. Reaction R01959. No gene is listed for this step.
(3) L-Kynurenine <=> 3-Hydroxy-L-kynurenine. L-Kynurenine + Oxygen + NADPH + H+ <=> 3-Hydroxy-L-kynurenine + NADP+ + H2O (R01960, EC 1.14.13.9). Catalysed by kynurenine 3-monooxygenase: kmo (FP2212).
(4) 3-Hydroxy-L-kynurenine <=> 3-Hydroxyanthranilate. 3-Hydroxy-L-kynurenine + H2O <=> 3-Hydroxyanthranilate + L-Alanine (R02668, EC 3.7.1.3). Catalysed by kynureninase: kynU (FP2215).
(5) 3-Hydroxyanthranilate <=> 2-Amino-3-carboxymuconate semialdehyde. 3-Hydroxyanthranilate + Oxygen <=> 2-Amino-3-carboxymuconate semialdehyde (R02665, EC 1.13.11.6). Catalysed by 3-hydroxyanthranilate 3,4-dioxygenase: haaO (FP2235).
(6) 2-Amino-3-carboxymuconate semialdehyde <=> Quinolinate. Quinolinate + H2O <=> 2-Amino-3-carboxymuconate semialdehyde (R04293). Non-enzymatic.
(7) Quinolinate <=> Nicotinate D-ribonucleotide. Nicotinate D-ribonucleotide + Diphosphate + CO2 <=> Quinolinate + 5-Phospho-alpha-D-ribose 1-diphosphate (R03348, EC 2.4.2.19). Catalysed by nicotinate-nucleotide pyrophosphorylase (carboxylating): nadC (FP1856).
(8) Nicotinate D-ribonucleotide <=> Deamino-NAD+. ATP + Nicotinate D-ribonucleotide <=> Diphosphate + Deamino-NAD+ (R03005, EC 2.7.7.18). Catalysed by nicotinate-nucleotide adenylyltransferase: nadD (FP0143).
(9) Deamino-NAD+ <=> NAD+. ATP + Deamino-NAD+ + Ammonia <=> AMP + Diphosphate + NAD+ (R00189, EC 6.3.1.5). Catalysed by NAD+ synthase: nadE (FP2070).

[Thiamine biosynthesis, prokaryotes, AIR (+ DXP/tyrosine) => TMP/TPP (module M00127, partly present)]
(1) Sulfur-carrier protein <=> Adenylyl-[sulfur-carrier protein]. Reaction R07459. No gene is listed for this step.
(2) Adenylyl-[sulfur-carrier protein] <=> Thiocarboxy-[sulfur-carrier protein]. Reaction R07461. No gene is listed for this step.
(3) New starting compound: L-Tyrosine <=> Iminoglycine. L-Tyrosine + S-Adenosyl-L-methionine + Reduced acceptor <=> Iminoglycine + 4-Cresol + 5'-Deoxyadenosine + L-Methionine + Acceptor (R10246, EC 4.1.99.19). Catalysed by 2-iminoacetate synthase: thiH (FP0433).
(4) 1-Deoxy-D-xylulose 5-phosphate + Iminoglycine + Thiocarboxy-[sulfur-carrier protein] <=> 2-[(2R,5Z)-2-Carboxy-4-methylthiazol-5(2H)-ylidene]ethyl phosphate. 1-Deoxy-D-xylulose 5-phosphate + Iminoglycine + Thiocarboxy-[sulfur-carrier protein] <=> 2-[(2R,5Z)-2-Carboxy-4-methylthiazol-5(2H)-ylidene]ethyl phosphate + Sulfur-carrier protein + 2 H2O (R10247, EC 2.8.1.10). Catalysed by thiazole synthase: thiG (FP0432).
(5) 2-[(2R,5Z)-2-Carboxy-4-methylthiazol-5(2H)-ylidene]ethyl phosphate <=> 2-(2-Carboxy-4-methylthiazol-5-yl)ethyl phosphate. Reaction R09977. No gene is listed for this step.
(6) New starting compound: Aminoimidazole ribotide <=> 4-Amino-2-methyl-5-(phosphooxymethyl)pyrimidine. Aminoimidazole ribotide + S-Adenosyl-L-methionine <=> 4-Amino-2-methyl-5-(phosphooxymethyl)pyrimidine + 5'-Deoxyadenosine + L-Methionine + Formate + CO (R03472, EC 4.1.99.17). Catalysed by phosphomethylpyrimidine synthase: thiC (FP0428).
(7) 4-Amino-2-methyl-5-(phosphooxymethyl)pyrimidine <=> 4-Amino-5-hydroxymethyl-2-methylpyrimidine diphosphate. ATP + 4-Amino-2-methyl-5-(phosphooxymethyl)pyrimidine <=> ADP + 4-Amino-5-hydroxymethyl-2-methylpyrimidine diphosphate (R04509, EC 2.7.4.7). Catalysed by hydroxymethylpyrimidine/phosphomethylpyrimidine kinase: thiD (FP0430).
(8) 4-Amino-5-hydroxymethyl-2-methylpyrimidine diphosphate + 2-(2-Carboxy-4-methylthiazol-5-yl)ethyl phosphate <=> Thiamin monophosphate. 4-Amino-5-hydroxymethyl-2-methylpyrimidine diphosphate + 2-(2-Carboxy-4-methylthiazol-5-yl)ethyl phosphate <=> Thiamin monophosphate + Diphosphate + CO2 (R10712, EC 2.5.1.3). Catalysed by thiamine-phosphate pyrophosphorylase: thiE1 (FP0429), thiE2 (FP0431).
(9) Thiamin monophosphate <=> Thiamin diphosphate. ATP + Thiamin monophosphate <=> ADP + Thiamin diphosphate (R00617, EC 2.7.4.16). Catalysed by thiamine-monophosphate kinase: thiL (FP2326).

[De novo pyrimidine biosynthesis, glutamine (+ PRPP) => UMP (module M00051, partly present)]
(1) L-Glutamine <=> Carbamoyl phosphate. 2 ATP + L-Glutamine + HCO3- + H2O <=> 2 ADP + Orthophosphate + L-Glutamate + Carbamoyl phosphate (R00575, EC 6.3.5.5). Catalysed by carbamoyl-phosphate synthase large subunit: FP1282, carB (FP1988); carbamoyl-phosphate synthase small subunit: carA (FP1311).
(2) Carbamoyl phosphate <=> N-Carbamoyl-L-aspartate. Carbamoyl phosphate + L-Aspartate <=> Orthophosphate + N-Carbamoyl-L-aspartate (R01397, EC 2.1.3.2). Catalysed by aspartate carbamoyltransferase catalytic subunit: pyrB (FP1795).
(3) N-Carbamoyl-L-aspartate <=> (S)-Dihydroorotate. (S)-Dihydroorotate + H2O <=> N-Carbamoyl-L-aspartate (R01993, EC 3.5.2.3). Catalysed by dihydroorotase: pyrC1 (FP0164), pyrC2 (FP1094).
(4) (S)-Dihydroorotate <=> Orotate. (S)-Dihydroorotate + Quinone <=> Orotate + Hydroquinone (R01868, EC 1.3.5.2). Catalysed by dihydroorotate dehydrogenase: pyrD (FP1822).
(5) Orotate + 5-Phospho-alpha-D-ribose 1-diphosphate <=> Orotidine 5'-phosphate. Orotidine 5'-phosphate + Diphosphate <=> Orotate + 5-Phospho-alpha-D-ribose 1-diphosphate (R01870, EC 2.4.2.10). Catalysed by orotate phosphoribosyltransferase: pyrE (FP0663).
(6) Orotidine 5'-phosphate <=> UMP. Orotidine 5'-phosphate <=> UMP + CO2 (R00965, EC 4.1.1.23). Catalysed by orotidine-5'-phosphate decarboxylase: pyrF (FP0537).

[Pimeloyl-ACP biosynthesis, BioC-BioH pathway, malonyl-ACP => pimeloyl-ACP (module M00572, partly present)]
(1) Malonyl-[acyl-carrier protein] <=> Malonyl-[acp] methyl ester. Reaction R09543. No gene is listed for this step.
(2) Malonyl-[acp] methyl ester <=> 3-Ketoglutaryl-[acp] methyl ester. Malonyl-[acp] methyl ester + Malonyl-[acyl-carrier protein] <=> 3-Ketoglutaryl-[acp] methyl ester + CO2 + Acyl-carrier protein (R10115, EC 2.3.1.179, 2.3.1.41). Catalysed by 3-oxoacyl-[acyl-carrier-protein] synthase I: FP2265, FP2269, fabB; 3-oxoacyl-[acyl-carrier-protein] synthase II: fabF.
(3) 3-Ketoglutaryl-[acp] methyl ester <=> 3-Hydroxyglutaryl-[acp] methyl ester. 3-Ketoglutaryl-[acp] methyl ester + NADPH + H+ <=> 3-Hydroxyglutaryl-[acp] methyl ester + NADP+ (R10116, EC 1.1.1.100). Catalysed by 3-oxoacyl-[acyl-carrier protein] reductase: FP0964, FP2285.
(4) 3-Hydroxyglutaryl-[acp] methyl ester <=> Enoylglutaryl-[acp] methyl ester. 3-Hydroxyglutaryl-[acp] methyl ester <=> Enoylglutaryl-[acp] methyl ester + H2O (R10117, EC 4.2.1.59). Catalysed by 3-hydroxyacyl-[acyl-carrier-protein] dehydratase: FP2259.
(5) Enoylglutaryl-[acp] methyl ester <=> Glutaryl-[acp] methyl ester. Reaction R10118. No gene is listed for this step.
(6) Glutaryl-[acp] methyl ester <=> 3-Ketopimeloyl-[acp] methyl ester. Glutaryl-[acp] methyl ester + Malonyl-[acyl-carrier protein] <=> 3-Ketopimeloyl-[acp] methyl ester + CO2 + Acyl-carrier protein (R10119, EC 2.3.1.179, 2.3.1.41). Catalysed by 3-oxoacyl-[acyl-carrier-protein] synthase I: FP2265, FP2269, fabB; 3-oxoacyl-[acyl-carrier-protein] synthase II: fabF.
(7) 3-Ketopimeloyl-[acp] methyl ester <=> 3-Hydroxypimeloyl-[acp] methyl ester. 3-Ketopimeloyl-[acp] methyl ester + NADPH + H+ <=> 3-Hydroxypimeloyl-[acp] methyl ester + NADP+ (R10120, EC 1.1.1.100). Catalysed by 3-oxoacyl-[acyl-carrier protein] reductase: FP0964, FP2285.
(8) 3-Hydroxypimeloyl-[acp] methyl ester <=> Enoylpimeloyl-[acp] methyl ester. 3-Hydroxypimeloyl-[acp] methyl ester <=> Enoylpimeloyl-[acp] methyl ester + H2O (R10121, EC 4.2.1.59). Catalysed by 3-hydroxyacyl-[acyl-carrier-protein] dehydratase: FP2259.
(9) Enoylpimeloyl-[acp] methyl ester <=> Pimeloyl-[acyl-carrier protein] methyl ester. Reaction R10122. No gene is listed for this step.
(10) Pimeloyl-[acyl-carrier protein] methyl ester <=> Pimeloyl-[acyl-carrier protein]. Reaction R09725. No gene is listed for this step.

[PreQ1 biosynthesis, GTP => 7-Aminomethyl-7-deazaguanine (module M00988, partly present)]
(1) GTP <=> Formamidopyrimidine nucleoside triphosphate. Reaction R00428 (folE2, folE1), as in step 1 of module M00126.
(2) Formamidopyrimidine nucleoside triphosphate <=> 2,5-Diaminopyrimidine nucleoside triphosphate. Reaction R05046 (folE2, folE1), as in step 2 of module M00126.
(3) 2,5-Diaminopyrimidine nucleoside triphosphate <=> 2,5-Diamino-6-(5'-triphosphoryl-3',4'-trihydroxy-2'-oxopentyl)-amino-4-oxopyrimidine. Reaction R05048 (folE2, folE1), as in step 3 of module M00126.
(4) 2,5-Diamino-6-(5'-triphosphoryl-3',4'-trihydroxy-2'-oxopentyl)-amino-4-oxopyrimidine <=> 7,8-Dihydroneopterin 3'-triphosphate. Reaction R04639 (folE2, folE1), as in step 4 of module M00126.
(5) 7,8-Dihydroneopterin 3'-triphosphate <=> 6-Carboxy-5,6,7,8-tetrahydropterin. 7,8-Dihydroneopterin 3'-triphosphate + H2O <=> 6-Carboxy-5,6,7,8-tetrahydropterin + Acetaldehyde + Triphosphate (R09959, EC 4.1.2.50). Catalysed by 6-pyruvoyltetrahydropterin/6-carboxytetrahydropterin synthase: ygcM (FP1791), FP2248.
(6) 6-Carboxy-5,6,7,8-tetrahydropterin <=> 7-Carboxy-7-carbaguanine. 6-Carboxy-5,6,7,8-tetrahydropterin <=> 7-Carboxy-7-carbaguanine + Ammonia (R10002, EC 4.3.99.3). Catalysed by 7-carboxy-7-deazaguanine synthase: ygcF (FP2200).
(7) 7-Carboxy-7-carbaguanine <=> 7-Cyano-7-carbaguanine. Reaction R09978. No gene is listed for this step.
(8) 7-Cyano-7-carbaguanine <=> 7-Aminomethyl-7-carbaguanine. Reaction R07605. No gene is listed for this step.

[Shikimate pathway, phosphoenolpyruvate + erythrose-4P => chorismate (module M00022, partly present)]
(1) Phosphoenolpyruvate + D-Erythrose 4-phosphate <=> 2-Dehydro-3-deoxy-D-arabino-heptonate 7-phosphate. Reaction R01826. No gene is listed for this step.
(2) 2-Dehydro-3-deoxy-D-arabino-heptonate 7-phosphate <=> 3-Dehydroquinate. 2-Dehydro-3-deoxy-D-arabino-heptonate 7-phosphate <=> 3-Dehydroquinate + Orthophosphate (R03083, EC 4.2.3.4). Catalysed by 3-dehydroquinate synthase: aroB (FP1707).
(3) 3-Dehydroquinate <=> 3-Dehydroshikimate. 3-Dehydroquinate <=> 3-Dehydroshikimate + H2O (R03084, EC 4.2.1.10). Catalysed by 3-dehydroquinate dehydratase II: aroQ (FP2018).
(4) 3-Dehydroshikimate <=> Shikimate. Reaction R02413. No gene is listed for this step.
(5) Shikimate <=> Shikimate 3-phosphate. ATP + Shikimate <=> ADP + Shikimate 3-phosphate (R02412, EC 2.7.1.71). Catalysed by shikimate kinase: aroK (FP1443).
(6) Shikimate 3-phosphate <=> 5-O-(1-Carboxyvinyl)-3-phosphoshikimate. Phosphoenolpyruvate + Shikimate 3-phosphate <=> Orthophosphate + 5-O-(1-Carboxyvinyl)-3-phosphoshikimate (R03460, EC 2.5.1.19). Catalysed by 3-phosphoshikimate 1-carboxyvinyltransferase: aroA (FP0241).
(7) 5-O-(1-Carboxyvinyl)-3-phosphoshikimate <=> Chorismate. 5-O-(1-Carboxyvinyl)-3-phosphoshikimate <=> Chorismate + Orthophosphate (R01714, EC 4.2.3.5). Catalysed by chorismate synthase: aroC (FP0765).

[Methionine biosynthesis, aspartate => homoserine => methionine (module M00017, partly present)]
(1) L-Aspartate <=> 4-Phospho-L-aspartate. Reaction R00480 (lysC, FP0255), as in step 1 of module M00016.
(2) 4-Phospho-L-aspartate <=> L-Aspartate 4-semialdehyde. Reaction R02291 (asd), as in step 2 of module M00016.
(3) L-Aspartate 4-semialdehyde <=> L-Homoserine. L-Homoserine + NAD+ <=> L-Aspartate 4-semialdehyde + NADH + H+ (R01773, EC 1.1.1.3). Catalysed by bifunctional aspartokinase / homoserine dehydrogenase 1: FP0255. Alternatively: L-Homoserine + NADP+ <=> L-Aspartate 4-semialdehyde + NADPH + H+ (R01775, EC 1.1.1.3). Catalysed by bifunctional aspartokinase / homoserine dehydrogenase 1: FP0255.
(4) L-Homoserine <=> O-Succinyl-L-homoserine. Reaction R01777. No gene is listed for this step.
(5) O-Succinyl-L-homoserine <=> L-Cystathionine. Reaction R03260. No gene is listed for this step.
(6) From the product of step 3: L-Homoserine <=> O-Phospho-L-homoserine. Reaction R01771. No gene is listed for this step.
(7) O-Phospho-L-homoserine <=> L-Cystathionine. Reaction R13363. No gene is listed for this step.
(8) L-Cystathionine <=> L-Homocysteine. L-Cystathionine + H2O <=> L-Homocysteine + Ammonia + Pyruvate (R01286, EC 4.4.1.13). Catalysed by cysteine-S-conjugate beta-lyase: FP0354.
(9) L-Homocysteine <=> L-Methionine. Reaction R00946 or R04405. No gene is listed for this step.

[Pyrimidine deoxyribonucleotide biosynthesis, UDP => dTTP (module M00938, partly present)]
(1) UDP <=> dUDP. Reaction R02018 (nrdA, nrdB), as in step 7 of module M00053.
(2) dUDP <=> dUTP. Reaction R02331 (ndk), as in step 8 of module M00053.
(3) dUTP <=> dUMP. dUTP + H2O <=> dUMP + Diphosphate (R02100, EC 3.6.1.23). Catalysed by dUTP diphosphatase: dut (FP2450).
(4) dUMP <=> dTMP. dUMP + 5,10-Methylenetetrahydrofolate <=> Dihydrofolate + dTMP (R02101, EC 2.1.1.45). Catalysed by thymidylate synthase: thyA (FP0333).
(5) dTMP <=> dTDP. Reaction R02094. No gene is listed for this step.
(6) dTDP <=> dTTP. ATP + dTDP <=> ADP + dTTP (R02093, EC 2.7.4.6). Catalysed by nucleoside-diphosphate kinase: ndk.

[Tyrosine degradation, tyrosine => homogentisate (module M00044, partly present)]
(1) L-Tyrosine <=> 3-(4-Hydroxyphenyl)pyruvate. L-Tyrosine + 2-Oxoglutarate <=> 3-(4-Hydroxyphenyl)pyruvate + L-Glutamate (R00734, EC 2.6.1.1, 2.6.1.9). Catalysed by aspartate aminotransferase: aspC1 (FP0412), aspC2 (FP1696); histidinol-phosphate aminotransferase: hisC.
(2) 3-(4-Hydroxyphenyl)pyruvate <=> Homogentisate. 3-(4-Hydroxyphenyl)pyruvate + Oxygen <=> Homogentisate + CO2 (R02521, EC 1.13.11.27). Catalysed by 4-hydroxyphenylpyruvate dioxygenase: hppD (FP0226).
(3) Homogentisate <=> 4-Maleylacetoacetate. Homogentisate + Oxygen <=> 4-Maleylacetoacetate (R02519, EC 1.13.11.5). Catalysed by homogentisate 1,2-dioxygenase: hmgA (FP0225).
(4) 4-Maleylacetoacetate <=> 4-Fumarylacetoacetate. Reaction R03181. No gene is listed for this step.
(5) 4-Fumarylacetoacetate <=> Acetoacetate + Fumarate. Acetoacetate + Fumarate <=> 4-Fumarylacetoacetate + H2O (R01364, EC 3.7.1.2). Catalysed by fumarylacetoacetase: fahA (FP0680).

[C5 isoprenoid biosynthesis, mevalonate pathway (module M00095, partly present)]
(1) Acetyl-CoA <=> Acetoacetyl-CoA. 2 Acetyl-CoA <=> CoA + Acetoacetyl-CoA (R00238, EC 2.3.1.16, 2.3.1.9). Catalysed by acetyl-CoA C-acetyltransferase: FP0770, FP1586; acetyl-CoA acyltransferase: FP1725.
(2) Acetoacetyl-CoA + Acetyl-CoA <=> (S)-3-Hydroxy-3-methylglutaryl-CoA. Reaction R01978. No gene is listed for this step.
(3) (S)-3-Hydroxy-3-methylglutaryl-CoA <=> (R)-Mevalonate. Reaction R02082. No gene is listed for this step.
(4) (R)-Mevalonate <=> (R)-5-Phosphomevalonate. ATP + (R)-Mevalonate <=> ADP + (R)-5-Phosphomevalonate (R02245, EC 2.7.1.36). Catalysed by mevalonate kinase: mvaK (FP0313).
(5) (R)-5-Phosphomevalonate <=> (R)-5-Diphosphomevalonate. Reaction R03245. No gene is listed for this step.
(6) (R)-5-Diphosphomevalonate <=> Isopentenyl diphosphate. ATP + (R)-5-Diphosphomevalonate <=> ADP + Orthophosphate + Isopentenyl diphosphate + CO2 (R01121, EC 4.1.1.33). Catalysed by diphosphomevalonate decarboxylase: mvaD (FP0310).
(7) Isopentenyl diphosphate <=> Dimethylallyl diphosphate (R01123, EC 5.3.3.2). Catalysed by isopentenyl-diphosphate Delta-isomerase: idi (FP1792).

[UDP-MurNAc biosynthesis, Fru-6P => UDP-MurNAc (module M00995, partly present)]
(1) D-Fructose 6-phosphate <=> D-Glucosamine 6-phosphate. L-Glutamine + D-Fructose 6-phosphate <=> L-Glutamate + D-Glucosamine 6-phosphate (R00768, EC 2.6.1.16). Catalysed by glutamine---fructose-6-phosphate transaminase (isomerizing): glmS (FP0111).
(2) D-Glucosamine 6-phosphate <=> alpha-D-Glucosamine 1-phosphate. Reaction R02060. No gene is listed for this step.
(3) alpha-D-Glucosamine 1-phosphate <=> N-Acetyl-alpha-D-glucosamine 1-phosphate. Reaction R05332. No gene is listed for this step.
(4) N-Acetyl-alpha-D-glucosamine 1-phosphate <=> UDP-N-acetyl-alpha-D-glucosamine. Reaction R00416. No gene is listed for this step.
(5) UDP-N-acetyl-alpha-D-glucosamine <=> UDP-N-acetyl-3-(1-carboxyvinyl)-D-glucosamine. Phosphoenolpyruvate + UDP-N-acetyl-alpha-D-glucosamine <=> UDP-N-acetyl-3-(1-carboxyvinyl)-D-glucosamine + Orthophosphate (R00660, EC 2.5.1.7). Catalysed by UDP-N-acetylglucosamine 1-carboxyvinyltransferase: murA (FP2014).
(6) UDP-N-acetyl-3-(1-carboxyvinyl)-D-glucosamine <=> UDP-N-acetylmuramate. UDP-N-acetylmuramate + NAD+ <=> UDP-N-acetyl-3-(1-carboxyvinyl)-D-glucosamine + NADH + H+ (R03191, EC 1.3.1.98). Catalysed by UDP-N-acetylmuramate dehydrogenase: murB (FP1996). Alternatively: UDP-N-acetylmuramate + NADP+ <=> UDP-N-acetyl-3-(1-carboxyvinyl)-D-glucosamine + NADPH + H+ (R03192, EC 1.3.1.98). Catalysed by UDP-N-acetylmuramate dehydrogenase: murB.

[Phenylalanine biosynthesis, chorismate => phenylpyruvate => phenylalanine (module M00024, partly present)]
(1) Chorismate <=> Prephenate (R01715, EC 5.4.99.5). Catalysed by chorismate mutase: FP0249.
(2) Prephenate <=> Phenylpyruvate. Prephenate <=> Phenylpyruvate + H2O + CO2 (R01373, EC 4.2.1.51). Catalysed by prephenate dehydratase: pheA (FP0251).
(3) Phenylpyruvate <=> L-Phenylalanine. L-Phenylalanine + 2-Oxoglutarate <=> Phenylpyruvate + L-Glutamate (R00694, EC 2.6.1.1, 2.6.1.9). Catalysed by aspartate aminotransferase: aspC1, aspC2; histidinol-phosphate aminotransferase: hisC.

[C1-unit interconversion, prokaryotes (module M00140, partly present)]
(1) Tetrahydrofolate <=> 5,10-Methylenetetrahydrofolate. 5,10-Methylenetetrahydrofolate + Glycine + H2O <=> Tetrahydrofolate + L-Serine (R00945, EC 2.1.2.1). Catalysed by glycine hydroxymethyltransferase: glyA (FP0681).
(2) 5,10-Methylenetetrahydrofolate <=> 5,10-Methenyltetrahydrofolate. 5,10-Methylenetetrahydrofolate + NADP+ <=> 5,10-Methenyltetrahydrofolate + NADPH (R01220, EC 1.5.1.5). Catalysed by methylenetetrahydrofolate dehydrogenase (NADP+) / methenyltetrahydrofolate cyclohydrolase: folD (FP1475).
(3) 5,10-Methenyltetrahydrofolate <=> 10-Formyltetrahydrofolate. 5,10-Methenyltetrahydrofolate + H2O <=> 10-Formyltetrahydrofolate + H+ (R01655, EC 3.5.4.9). Catalysed by methylenetetrahydrofolate dehydrogenase (NADP+) / methenyltetrahydrofolate cyclohydrolase: folD.
(4) 10-Formyltetrahydrofolate <=> Tetrahydrofolate. Reaction R00943. No gene is listed for this step.

[Thiamine salvage pathway, HMP/HET => TMP (module M00899, partly present)]
(1) 5-(2-Hydroxyethyl)-4-methylthiazole <=> 4-Methyl-5-(2-phosphooxyethyl)thiazole. Reaction R04448. No gene is listed for this step.
(2) New starting compound: 4-Amino-5-hydroxymethyl-2-methylpyrimidine <=> 4-Amino-2-methyl-5-(phosphooxymethyl)pyrimidine. ATP + 4-Amino-5-hydroxymethyl-2-methylpyrimidine <=> ADP + 4-Amino-2-methyl-5-(phosphooxymethyl)pyrimidine (R03471, EC 2.7.1.49). Catalysed by hydroxymethylpyrimidine/phosphomethylpyrimidine kinase: thiD.
(3) 4-Amino-2-methyl-5-(phosphooxymethyl)pyrimidine <=> 4-Amino-5-hydroxymethyl-2-methylpyrimidine diphosphate. Reaction R04509 (thiD), as in step 7 of module M00127.
(4) 4-Amino-5-hydroxymethyl-2-methylpyrimidine diphosphate + 4-Methyl-5-(2-phosphooxyethyl)thiazole <=> Thiamin monophosphate. 4-Amino-5-hydroxymethyl-2-methylpyrimidine diphosphate + 4-Methyl-5-(2-phosphooxyethyl)thiazole <=> Diphosphate + Thiamin monophosphate (R03223, EC 2.5.1.3). Catalysed by thiamine-phosphate pyrophosphorylase: thiE1, thiE2.

[Serine biosynthesis, glycerate-3P => serine (module M00020, partly present)]
(1) 3-Phospho-D-glycerate <=> 3-Phosphonooxypyruvate. 3-Phospho-D-glycerate + NAD+ <=> 3-Phosphonooxypyruvate + NADH + H+ (R01513, EC 1.1.1.95). Catalysed by D-3-phosphoglycerate dehydrogenase / 2-oxoglutarate reductase: FP0064, serA (FP0639).
(2) 3-Phosphonooxypyruvate <=> O-Phospho-L-serine. O-Phospho-L-serine + 2-Oxoglutarate <=> 3-Phosphonooxypyruvate + L-Glutamate (R04173, EC 2.6.1.52). Catalysed by phosphoserine aminotransferase: serC (FP0640).
(3) O-Phospho-L-serine <=> L-Serine. Reaction R00582. No gene is listed for this step.

[Polyamine biosynthesis, arginine => agmatine => putrescine => spermidine (module M00133, partly present)]
(1) L-Arginine <=> Agmatine. L-Arginine <=> Agmatine + CO2 (R00566, EC 4.1.1.19). Catalysed by arginine decarboxylase: speA (FP1708).
(2) Agmatine <=> Putrescine. Agmatine + H2O <=> Putrescine + Urea (R01157, EC 3.5.3.11). Catalysed by agmatinase: speB (FP2214).
(3) New starting compound: S-Adenosyl-L-methionine <=> S-Adenosylmethioninamine. Reaction R00178. No gene is listed for this step.
(4) S-Adenosylmethioninamine + Putrescine <=> Spermidine. Reaction R01920. No gene is listed for this step.

[Propanoyl-CoA metabolism, propanoyl-CoA => succinyl-CoA (module M00741, partly present)]
(1) Propanoyl-CoA <=> (S)-Methylmalonyl-CoA. Reaction R01859. No gene is listed for this step.
(2) (S)-Methylmalonyl-CoA <=> (R)-Methylmalonyl-CoA. (R)-Methylmalonyl-CoA <=> (S)-Methylmalonyl-CoA (R02765, EC 5.1.99.1). Catalysed by methylmalonyl-CoA/ethylmalonyl-CoA epimerase: FP0237.
(3) (R)-Methylmalonyl-CoA <=> Succinyl-CoA (R00833, EC 5.4.99.2). Catalysed by methylmalonyl-CoA mutase: mutA (FP1121), mutB (FP1123).

[CMP-Neu5Ac biosynthesis, bacteria, UDP-GlcNAc => CMP-Neu5Ac (module M00922, partly present)]
(1) UDP-N-acetyl-alpha-D-glucosamine <=> N-Acetyl-D-mannosamine. UDP-N-acetyl-alpha-D-glucosamine + H2O <=> N-Acetyl-D-mannosamine + UDP (R00414, EC 3.2.1.183). Catalysed by UDP-N-acetylglucosamine 2-epimerase (hydrolysing): neuC (FP1255).
(2) N-Acetyl-D-mannosamine <=> N-Acetylneuraminate. N-Acetylneuraminate + Orthophosphate <=> N-Acetyl-D-mannosamine + Phosphoenolpyruvate + H2O (R01804, EC 2.5.1.56). Catalysed by N-acetylneuraminate synthase: neuB (FP1256).
(3) N-Acetylneuraminate <=> CMP-N-acetylneuraminate. Reaction R01117. No gene is listed for this step.

[Guanine ribonucleotide degradation, GMP => Urate (module M00959, partly present)]
(1) GMP <=> Guanosine. GMP + H2O <=> Guanosine + Orthophosphate (R01227, EC 3.1.3.5). Catalysed by 5'-nucleotidase: FP1833; 5'/3'-nucleotidase: surE (FP2332).
(2) Guanosine <=> Guanine. Guanosine + Orthophosphate <=> Guanine + alpha-D-Ribose 1-phosphate (R02147, EC 2.4.2.1). Catalysed by purine-nucleoside phosphorylase: deoD (FP1472).
(3) Guanine <=> Xanthine. Reaction R01676. No gene is listed for this step.
(4) Xanthine <=> Urate. Reaction R02103 or R02107. No gene is listed for this step.

[Lutein biosynthesis, plants, lycopene => lutein (module M01040, partly present)]
(1) Lycopene <=> delta-Carotene. Reaction R06963. No gene is listed for this step.
(2) delta-Carotene <=> alpha-Carotene (R06962, EC 5.5.1.19). Catalysed by lycopene beta-cyclase: crtY.
(3) alpha-Carotene <=> Zeinoxanthin. alpha-Carotene + 2 Reduced ferredoxin + H+ + Oxygen <=> Zeinoxanthin + 2 Oxidized ferredoxin + H2O (R07530, EC 1.14.15.24). Catalysed by beta-carotene 3-hydroxylase: crtZ.
(4) Zeinoxanthin <=> Lutein. Reaction R07531. No gene is listed for this step.

[Further reactions]
* (S)-3-Hydroxyhexadecanoyl-CoA <=> 3-Oxopalmitoyl-CoA. (S)-3-Hydroxyhexadecanoyl-CoA + NAD+ <=> 3-Oxopalmitoyl-CoA + NADH + H+ (R04737, EC 1.1.1.35). Catalysed by 3-hydroxyacyl-CoA dehydrogenase: FP1723.
* 3-Oxopalmitoyl-CoA <=> Tetradecanoyl-CoA + Acetyl-CoA. Tetradecanoyl-CoA + Acetyl-CoA <=> CoA + 3-Oxopalmitoyl-CoA (R03991, EC 2.3.1.16). Catalysed by acetyl-CoA acyltransferase: FP1725.
* (S)-3-Hydroxytetradecanoyl-CoA <=> 3-Oxotetradecanoyl-CoA. (S)-3-Hydroxytetradecanoyl-CoA + NAD+ <=> 3-Oxotetradecanoyl-CoA + NADH (R04739, EC 1.1.1.35). Catalysed by 3-hydroxyacyl-CoA dehydrogenase: FP1723.
* 3-Oxotetradecanoyl-CoA <=> Lauroyl-CoA + Acetyl-CoA. Lauroyl-CoA + Acetyl-CoA <=> CoA + 3-Oxotetradecanoyl-CoA (R03858, EC 2.3.1.16). Catalysed by acetyl-CoA acyltransferase: FP1725.
* (S)-3-Hydroxydodecanoyl-CoA <=> 3-Oxododecanoyl-CoA. (S)-3-Hydroxydodecanoyl-CoA + NAD+ <=> 3-Oxododecanoyl-CoA + NADH + H+ (R04741, EC 1.1.1.35). Catalysed by 3-hydroxyacyl-CoA dehydrogenase: FP1723.
* 3-Oxododecanoyl-CoA <=> Decanoyl-CoA + Acetyl-CoA. Decanoyl-CoA + Acetyl-CoA <=> CoA + 3-Oxododecanoyl-CoA (R04742, EC 2.3.1.16). Catalysed by acetyl-CoA acyltransferase: FP1725.
* (S)-Hydroxydecanoyl-CoA <=> 3-Oxodecanoyl-CoA. (S)-Hydroxydecanoyl-CoA + NAD+ <=> 3-Oxodecanoyl-CoA + NADH + H+ (R04743, EC 1.1.1.35). Catalysed by 3-hydroxyacyl-CoA dehydrogenase: FP1723.
* 3-Oxodecanoyl-CoA <=> Octanoyl-CoA + Acetyl-CoA. Octanoyl-CoA + Acetyl-CoA <=> CoA + 3-Oxodecanoyl-CoA (R03778, EC 2.3.1.16). Catalysed by acetyl-CoA acyltransferase: FP1725.
* (S)-3-Hydroxyoctanoyl-CoA <=> 3-Oxooctanoyl-CoA. (S)-3-Hydroxyoctanoyl-CoA + NAD+ <=> 3-Oxooctanoyl-CoA + NADH + H+ (R04745, EC 1.1.1.35). Catalysed by 3-hydroxyacyl-CoA dehydrogenase: FP1723.
* 3-Oxooctanoyl-CoA <=> Hexanoyl-CoA + Acetyl-CoA. Hexanoyl-CoA + Acetyl-CoA <=> CoA + 3-Oxooctanoyl-CoA (R04747, EC 2.3.1.16). Catalysed by acetyl-CoA acyltransferase: FP1725.
* (S)-Hydroxyhexanoyl-CoA <=> 3-Oxohexanoyl-CoA. (S)-Hydroxyhexanoyl-CoA + NAD+ <=> 3-Oxohexanoyl-CoA + NADH + H+ (R04748, EC 1.1.1.35). Catalysed by 3-hydroxyacyl-CoA dehydrogenase: FP1723.
* 3-Oxohexanoyl-CoA <=> Butanoyl-CoA + Acetyl-CoA. Acetyl-CoA + Butanoyl-CoA <=> CoA + 3-Oxohexanoyl-CoA (R01177, EC 2.3.1.16, 2.3.1.9). Catalysed by acetyl-CoA C-acetyltransferase: FP0770, FP1586; acetyl-CoA acyltransferase: FP1725.
* Crotonoyl-CoA <=> (S)-3-Hydroxybutanoyl-CoA. (S)-3-Hydroxybutanoyl-CoA <=> Crotonoyl-CoA + H2O (R03026, EC 4.2.1.150). Catalysed by short-chain-enoyl-CoA hydratase: crt (FP0049).
* (S)-3-Hydroxybutanoyl-CoA <=> Acetoacetyl-CoA. (S)-3-Hydroxybutanoyl-CoA + NAD+ <=> Acetoacetyl-CoA + NADH + H+ (R01975, EC 1.1.1.35). Catalysed by 3-hydroxyacyl-CoA dehydrogenase: FP1723.
* 3-Oxo-OPC8-CoA <=> OPC6-CoA. OPC6-CoA + Acetyl-CoA <=> CoA + 3-Oxo-OPC8-CoA (R07891, EC 2.3.1.16). Catalysed by acetyl-CoA acyltransferase: FP1725.
* 3-Oxo-OPC6-CoA <=> OPC4-CoA. OPC4-CoA + Acetyl-CoA <=> CoA + 3-Oxo-OPC6-CoA (R07895, EC 2.3.1.16). Catalysed by acetyl-CoA acyltransferase: FP1725.
* 3-Oxo-OPC4-CoA <=> (+)-7-Isojasmonic acid CoA. (+)-7-Isojasmonic acid CoA + Acetyl-CoA <=> CoA + 3-Oxo-OPC4-CoA (R07899, EC 2.3.1.16). Catalysed by acetyl-CoA acyltransferase: FP1725.
* (2S)-Ethylmalonyl-CoA <=> (2R)-Ethylmalonyl-CoA (R09979, EC 5.1.99.1). Catalysed by methylmalonyl-CoA/ethylmalonyl-CoA epimerase: FP0237.
* 2-Oxoglutarate <=> L-Glutamate. L-Glutamate + NADP+ + H2O <=> 2-Oxoglutarate + Ammonia + NADPH + H+ (R00248, EC 1.4.1.4). Catalysed by glutamate dehydrogenase (NADP+): gdhA (FP0271).
* D-Erythrose 4-phosphate + Glycerone phosphate <=> Sedoheptulose 1,7-bisphosphate. Sedoheptulose 1,7-bisphosphate <=> Glycerone phosphate + D-Erythrose 4-phosphate (R01829, EC 4.1.2.13). Catalysed by fructose-bisphosphate aldolase, class II: fbaA.
* 15-cis-Phytoene <=> all-trans-Phytofluene. 15-cis-Phytoene + Acceptor <=> all-trans-Phytofluene + Reduced acceptor (R09692, EC 1.3.99.28, 1.3.99.29, 1.3.99.31). Catalysed by phytoene desaturase: crtI (FP1449).
* all-trans-Phytofluene <=> all-trans-zeta-Carotene. all-trans-Phytofluene + Acceptor <=> all-trans-zeta-Carotene + Reduced acceptor (R04787, EC 1.3.99.28, 1.3.99.29, 1.3.99.31). Catalysed by phytoene desaturase: crtI.
* all-trans-zeta-Carotene <=> all-trans-Neurosporene. all-trans-zeta-Carotene + Reduced acceptor + Oxygen <=> all-trans-Neurosporene + 2 H2O + Acceptor (R04798, EC 1.3.99.26, 1.3.99.28, 1.3.99.31). Catalysed by phytoene desaturase: crtI.
* all-trans-Neurosporene <=> Lycopene. all-trans-Neurosporene + Reduced acceptor + Oxygen <=> Lycopene + Acceptor + 2 H2O (R04800, EC 1.3.99.26, 1.3.99.31). Catalysed by phytoene desaturase: crtI.
* Glutaryl-CoA <=> Crotonoyl-CoA. Glutaryl-CoA + Electron-transferring flavoprotein <=> Crotonoyl-CoA + Reduced electron-transferring flavoprotein + CO2 (R02488, EC 1.3.8.6). Catalysed by glutaryl-CoA dehydrogenase: gcdH (FP0347).
* L-2-Aminoadipate 6-semialdehyde <=> L-2-Aminoadipate (R13037). Catalysed by L-aminoadipate-semialdehyde dehydrogenase: pcd (FP2325).
* alpha-D-Glucose 6-phosphate <=> beta-D-Glucose 6-phosphate (R02739, EC 5.3.1.9). Catalysed by glucose-6-phosphate isomerase: pgi.
* Uridine <=> alpha-D-Ribose 1-phosphate. Uridine + Orthophosphate <=> Uracil + alpha-D-Ribose 1-phosphate (R01876, EC 2.4.2.3). Catalysed by uridine phosphorylase: udp (FP1032).
* 2-Methoxy-6-all-trans-polyprenyl-1,4-benzoquinol <=> 5-Methoxy-2-methyl-3-(all-trans-polyprenyl)benzene-1,4-diol. S-Adenosyl-L-methionine + 2-Methoxy-6-all-trans-polyprenyl-1,4-benzoquinol <=> S-Adenosyl-L-homocysteine + 5-Methoxy-2-methyl-3-(all-trans-polyprenyl)benzene-1,4-diol (R09737, EC 2.1.1.201). Catalysed by demethylmenaquinone methyltransferase / 2-methoxy-6-polyprenyl-1,4-benzoquinol methylase: ubiE.
* UDP-glucose <=> UDP-glucuronate. UDP-glucose + H2O + 2 NAD+ <=> UDP-glucuronate + 2 NADH + 2 H+ (R00286, EC 1.1.1.22). Catalysed by UDPglucose 6-dehydrogenase: ugd (FP1295).
* Phenylacetic acid <=> Phenylacetyl-CoA. ATP + Phenylacetic acid + CoA <=> AMP + Diphosphate + Phenylacetyl-CoA (R02539, EC 6.2.1.30). Catalysed by phenylacetate-CoA ligase: FP2253.
* Phenylacetyl-CoA <=> 2-(1,2-Epoxy-1,2-dihydrophenyl)acetyl-CoA. Phenylacetyl-CoA + Oxygen + NADPH + H+ <=> 2-(1,2-Epoxy-1,2-dihydrophenyl)acetyl-CoA + H2O + NADP+ (R09838, EC 1.14.13.149). Catalysed by ring-1,2-phenylacetyl-CoA epoxidase subunit PaaE: paaE (FP2468).
* (3S)-3-Hydroxyadipyl-CoA <=> 3-Oxoadipyl-CoA. (3S)-3-Hydroxyadipyl-CoA + NAD+ <=> 3-Oxoadipyl-CoA + NADH + H+ (R06941, EC 1.1.1.157). Catalysed by 3-hydroxybutyryl-CoA dehydrogenase: FP0997, FP1911.
